# Valine, leucine and isoleucine biosynthesis - Planococcus glaciei CNCTC7660
KEGG pathway pgla00290
Organism: Planococcus glaciei CNCTC7660
Projected from a reference pathway through KEGG orthologs, so not all of it need apply to this organism.
Only part of this genome's gene assignments is listed here.
Class: Metabolism > Amino acid metabolism

[Reactions]
  L-Threonine => 2-Oxobutanoate. L-Threonine <=> 2-Oxobutanoate + Ammonia (R00996, EC 4.3.1.19). Catalysed by threonine dehydratase: ilvA (HF394_11530).

[Modules complete in this genome]
  Isoleucine biosynthesis, threonine => 2-oxobutanoate => isoleucine (M00570)
